# Cardiolipin Biosynthesis CL(15:0/15:0/i-17:0/i-18:0) (SMP0278979)

Organism: Mus musculus
Category: Metabolite Pathway / Metabolic

## Summary
Cardiolipin (CL) is an important component of the inner mitochondrial membrane where it constitutes about 20% of the total lipid composition. It is essential for the optimal function of numerous enzymes that are involved in mitochondrial energy metabolism (Wikipedia). Cardiolipin biosynthesis occurs mainly in the mitochondria, but there also exists an alternative synthesis route for CDP-diacylglycerol that takes place in the endoplasmic reticulum. This second route may supplement this pathway. All membrane-localized enzymes are coloured dark green in the image. First, dihydroxyacetone phosphate (or glycerone phosphate) from glycolysis is used by the cytosolic enzyme glycerol-3-phosphate dehydrogenase [NAD(+)] to synthesize sn-glycerol 3-phosphate. Second, the mitochondrial outer membrane enzyme glycerol-3-phosphate acyltransferase esterifies an acyl-group to the sn-1 position of sn-glycerol 3-phosphate to form 1-acyl-sn-glycerol 3-phosphate (lysophosphatidic acid or LPA). Third, the enzyme 1-acyl-sn-glycerol-3-phosphate acyltransferase converts LPA into phosphatidic acid (PA or 1,2-diacyl-sn-glycerol 3-phosphate) by esterifying an acyl-group to the sn-2 position of the glycerol backbone. PA is then transferred to the inner mitochondrial membrane to continue cardiolipin synthesis. Fourth, magnesium-dependent phosphatidate cytidylyltransferase catalyzes the conversion of PA into CDP-diacylglycerol. Fifth, CDP-diacylglycerol--glycerol-3-phosphate 3-phosphatidyltransferase synthesizes phosphatidylglycerophosphate (PGP). Sixth, phosphatidylglycerophosphatase and protein-tyrosine phosphatase dephosphorylates PGP to form phosphatidylglycerol (PG). Last, cardiolipin synthase catalyzes the synthesis of cardiolipin by transferring a phosphatidyl group from a second CDP-diacylglycerol to PG. It requires a divalent metal cation cofactor.

## References
PMID 3027100, PMID 3755721, PMID 3015943, PMID 1721057, PMID 16682971, PMID 16141072